Sesquiterpenoid and triterpenoid biosynthesis in an organism or community that the file does not name
Subsystem of The Consensus Genome-Scale Metabolic Model of Yeast (SysBioChalmers/MESBcourse), a genome-scale metabolic model of an organism or community that the file does not name. It holds 3 reactions and 2 genes.

1. squalene epoxidase (NAD), EC 1.14.14.17
   H+ + NADH + oxygen + squalene → (S)-2,3-epoxysqualene + H2O + NAD  (endoplasmic reticulum)
   Genes: COBRAProtein357 [ERG1]
   Evidence: PMID 10622712

2. squalene epoxidase (NADP), EC 1.14.14.17
   H+ + NADPH + oxygen + squalene → (S)-2,3-epoxysqualene + H2O + NADP(+)  (endoplasmic reticulum)
   Genes: COBRAProtein357 [ERG1]
   Evidence: PMID 10622712

3. squalene synthase, EC 2.5.1.21
   2 farnesyl diphosphate + H+ + NADPH → 2 diphosphate + NADP(+) + squalene  (cytoplasm)
   Genes: COBRAProtein426 [ERG9]

Genes: COBRAProtein357, COBRAProtein426